Phosphonate and phosphinate metabolism in Bacillus thuringiensis serovar chinensis CT-43
Subsystem of Path2Models BMID000000141031, a genome-scale metabolic model of Bacillus thuringiensis serovar chinensis CT-43. It holds 4 reactions and 5 genes.
The model assigns no subsystems; reactions are grouped by the KEGG pathway of their KEGG reaction, so a group may be only a fragment of its pathway. Arrows are two-way because the pipeline did not curate directions.

reaction | equation | compartment | EC | gene rule | PMID
Phosphonoacetate phosphonohydrolase | H2O + hydrogen phosphonatoacetate(2-) <-> H(+) + acetate + phosphate | intracellular | 3.11.1.2 | CT43_CH3325 or CT43_CH5002 | -
acetyl-CoA:demethylphosphinothricin N-acetyltransferase | H(+) + CoA + N-acetyl demethylphosphinothricin <-> acetyl-CoA(4-) + demethyl-phosphinothricin | intracellular | 2.3.1.- | CT43_CH2797 | -
(2-Aminoethyl)phosphonate:pyruvate aminotransferase | (2-aminoethyl)phosphonic acid zwitterion + pyruvate <-> L-alanine zwitterion + phosphonoacetaldehyde | intracellular | 2.6.1.37 | CT43_CH1257 | -
2-Phosphonoacetaldehyde phosphonohydrolase | H2O + phosphonoacetaldehyde <-> H(+) + acetaldehyde + phosphate | intracellular | 3.11.1.1 | CT43_CH1256 | -